Glycerolipid metabolism in Kluyveromyces lactis (strain ATCC 8585 / CBS 2359 / DSM 70799 / NBRC 1267 / NRRL Y-1140 / WM37)
Subsystem of Path2Models BMID000000140836, a genome-scale metabolic model of Kluyveromyces lactis (strain ATCC 8585 / CBS 2359 / DSM 70799 / NBRC 1267 / NRRL Y-1140 / WM37). It holds 14 reactions and 18 genes.
The model assigns no subsystems; reactions are grouped by the KEGG pathway of their KEGG reaction, so a group may be only a fragment of its pathway. Arrows are two-way because the pipeline did not curate directions.

1. ATP:(R)-glycerate 3-phosphotransferase, EC 2.7.1.31
   H(+) + 3-phospho-D-glycerate + ADP <=> D-glycerate + ATP  (intracellular)
   Genes: KLLA0E16501g

2. D-Glyceraldehyde:NAD+ oxidoreductase, EC 1.2.1.3
   H2O + D-glyceraldehyde + NAD(+) <=> 2 H(+) + NADH(2-) + D-glycerate  (intracellular)
   Genes: KLLA0C07777g or KLLA0E23057g or KLLA0F00440g

3. ATP:glycerone phosphotransferase, EC 2.7.1.29
   H(+) + ADP + glycerone phosphate <=> ATP + glycerone  (intracellular)
   Genes: KLLA0B04884g

4. Glycerol:NADP+ oxidoreductase, EC 1.1.1.1, 1.1.1.2, 1.1.1.21, 1.1.1.72
   H(+) + D-glyceraldehyde + NADPH <=> NADP(+) + alditol  (intracellular)
   Genes: KLLA0E19889g

5. sn-glycerol-3-phosphate phosphohydrolase, EC 3.1.3.21
   H2O + sn-glycerol 3-phosphate(2-) <=> alditol + phosphate  (intracellular)
   Genes: KLLA0C08217g or KLLA0E00595g

6. ATP:glycerol 3-phosphotransferase, EC 2.7.1.30
   H(+) + sn-glycerol 3-phosphate(2-) + ADP <=> ATP + alditol  (intracellular)
   Genes: KLLA0E00595g or KLLA0C08217g

7. Phospholipid:1,2-diacyl-sn-glycerol O-acyltransferase, EC 2.3.1.158
   H(+) + phospholipid derivative + 1,2-diacyl-sn-glycerol <=> a triacylglycerol + monoacylglycerol phosphate  (intracellular)
   Genes: KLLA0F06380g

8. triacylglycerol acylhydrolase, EC 3.1.1.3, 3.1.1.34, 3.1.1.79
   H2O + a triacylglycerol <=> H(+) + 1,2-diacyl-sn-glycerol + fatty acid anion  (intracellular)
   Genes: KLLA0A07557g or KLLA0A10175g or KLLA0C02739g

9. 1,2-diacyl-sn-glycerol 3-phosphate phosphohydrolase, EC 3.1.3.4, 3.1.3.81
   1,2-diacyl-sn-glycerol + phosphate <=> a 1,2-diacylglycerol-3-phosphate + H2O  (intracellular)
   Genes: KLLA0D09867g or KLLA0F08635g

10. acyl-CoA:1-acyl-sn-glycerol-3-phosphate 2-O-acyltransferase, EC 2.3.1.51
   a 1,2-diacylglycerol-3-phosphate + CoA <=> 1-acyl-sn-glycerol 3-phosphate + acyl-CoA  (intracellular)
   Genes: KLLA0A07557g or KLLA0E01233g or KLLA0F20163g

11. acyl-CoA:sn-glycerol-3-phosphate 1-O-acyltransferase, EC 2.3.1.15
   CoA + 1-acyl-sn-glycerol 3-phosphate <=> acyl-CoA + sn-glycerol 3-phosphate(2-)  (intracellular)
   Genes: KLLA0B10538g or KLLA0F16104g

12. acyl-CoA:1,2-diacyl-sn-glycerol O-acyltransferase, EC 2.3.1.20
   CoA + a triacylglycerol <=> acyl-CoA + 1,2-diacyl-sn-glycerol  (intracellular)
   Genes: KLLA0A07557g or KLLA0A10175g or KLLA0C02739g

13. 1,2-diacyl-sn-glycerol acylhydrolase, EC 3.1.1.-, 3.1.1.3, 3.1.1.79
   H2O + 1,2-diacyl-sn-glycerol <=> H(+) + a monoacylglycerol + fatty acid anion  (intracellular)
   Genes: KLLA0A07557g or KLLA0A10175g or KLLA0C02739g

14. ATP:1,2-diacylglycerol 3-phosphotransferase, EC 2.7.1.107
   H(+) + a 1,2-diacylglycerol-3-phosphate + ADP <=> ATP + 1,2-diacyl-sn-glycerol  (intracellular)
   Genes: KLLA0D09867g or KLLA0F08635g

Genes: KLLA0E16501g, KLLA0F06380g, KLLA0A07557g, KLLA0A10175g, KLLA0C02739g, KLLA0D09867g, KLLA0F08635g, KLLA0E01233g, KLLA0F20163g, KLLA0B10538g, KLLA0F16104g, KLLA0B04884g, KLLA0C08217g, KLLA0E00595g, KLLA0C07777g, KLLA0E23057g, KLLA0F00440g, KLLA0E19889g